# Nicotinate and nicotinamide metabolism - Halomonas sp. NyZ770
KEGG pathway hany00760
Organism: Halomonas sp. NyZ770 (Prokaryotes > Bacteria > other Gammaproteobacteria > Halomonas)
Genes are placed on KEGG's reference pathway by orthology. The organism may not use every step.
Only part of this genome's gene assignments is listed here.
Class: Metabolism > Metabolism of cofactors and vitamins

[NAD biosynthesis, aspartate => quinolinate => NAD (module M00115, partly present)]
1) L-Aspartate => Iminoaspartate. L-Aspartate + Oxygen <=> Iminoaspartate + Hydrogen peroxide (R00481, EC 1.4.3.16). Catalysed by L-aspartate oxidase: nadB (LG409_11390).
2) Iminoaspartate => Quinolinate. Quinolinate + 2 H2O + Orthophosphate <=> Iminoaspartate + Glycerone phosphate (R04292, EC 2.5.1.72). Catalysed by quinolinate synthase: nadA (LG409_03240).
3) Quinolinate => Nicotinate D-ribonucleotide. Nicotinate D-ribonucleotide + Diphosphate + CO2 <=> Quinolinate + 5-Phospho-alpha-D-ribose 1-diphosphate (R03348, EC 2.4.2.19). Catalysed by nicotinate-nucleotide pyrophosphorylase (carboxylating): nadC (LG409_03290), nadC (LG409_17155).
4) Nicotinate D-ribonucleotide <=> Deamino-NAD+. ATP + Nicotinate D-ribonucleotide <=> Diphosphate + Deamino-NAD+ (R03005, EC 2.7.7.18). Catalysed by nicotinate-nucleotide adenylyltransferase: nadD (LG409_10250).
5) Deamino-NAD+ => NAD+. Reaction R00189 or R00257.

[Further reactions]
* Nicotinate D-ribonucleotide <=> Nicotinate. Nicotinate D-ribonucleotide + Diphosphate + ADP + Orthophosphate <=> Nicotinate + 5-Phospho-alpha-D-ribose 1-diphosphate + ATP + H2O + H+ (R01724, EC 6.3.4.21). Catalysed by nicotinate phosphoribosyltransferase: pncB (LG409_05305).
* Nicotinate D-ribonucleotide => Nicotinate D-ribonucleoside. Nicotinate D-ribonucleotide + H2O <=> Nicotinate D-ribonucleoside + Orthophosphate (R03346, EC 3.1.3.5). Catalysed by 5'/3'-nucleotidase: surE (LG409_04150).
* Nicotinate D-ribonucleoside <=> Nicotinate. Nicotinate D-ribonucleoside + Orthophosphate <=> Nicotinate + alpha-D-Ribose 1-phosphate + H+ (R02295, EC 2.4.2.1). Catalysed by purine-nucleoside phosphorylase: deoD (LG409_13670).
* Deamino-NAD+ => Nicotinate D-ribonucleotide. Deamino-NAD+ + H2O <=> AMP + Nicotinate D-ribonucleotide (R03004, EC 3.6.1.22, 3.6.1.9). Catalysed by NAD+ diphosphatase: nudC (LG409_09090); nucleoside triphosphate diphosphatase: mazG (LG409_07575).
* NAD+ => Nicotinamide D-ribonucleotide. NAD+ + H2O <=> AMP + Nicotinamide D-ribonucleotide (R00103, EC 3.6.1.22, 3.6.1.9). Catalysed by NAD+ diphosphatase: nudC; nucleoside triphosphate diphosphatase: mazG.
* Nicotinamide D-ribonucleotide <=> NAD+. ATP + Nicotinamide D-ribonucleotide <=> Diphosphate + NAD+ (R00137, EC 2.7.7.18). Catalysed by nicotinate-nucleotide adenylyltransferase: nadD.
* NAD+ <=> NADP+. NADPH + NAD+ <=> NADP+ + NADH (R00112, EC 1.6.1.1). Catalysed by NAD(P) transhydrogenase: sthA (LG409_10110).
* NAD+ <=> NADP+. NADPH + NAD+ + H+ <=> NADP+ + NADH + H+ (R13176, EC 7.1.1.1). Catalysed by proton-translocating NAD(P)+ transhydrogenase subunit beta: LG409_16940.
* Nicotinamide D-ribonucleotide => Nicotinamide-beta-riboside. Nicotinamide D-ribonucleotide + H2O <=> Nicotinamide-beta-riboside + Orthophosphate (R02323, EC 3.1.3.5). Catalysed by 5'/3'-nucleotidase: surE.
* Nicotinamide-beta-riboside <=> Nicotinamide. Nicotinamide-beta-riboside + Orthophosphate <=> Nicotinamide + alpha-D-Ribose 1-phosphate (R02294, EC 2.4.2.1). Catalysed by purine-nucleoside phosphorylase: deoD.
